A KEGG organism pathway
Organism: Bacillus thuringiensis YBT-1518 (Prokaryotes > Bacteria > Bacilli > Bacillus)
Projected from a reference pathway through KEGG orthologs, so not all of it need apply to this organism.

## Reactions
- L-4-Hydroxyphenylglycine + L-Arginine + L-Serine => Nocardicin G. 5 ATP + 3 L-4-Hydroxyphenylglycine + L-Arginine + L-Serine + H2O <=> 5 AMP + 5 Diphosphate + Nocardicin G + L-4-Hydroxyphenylglycyl-L-arginine (R10880). Catalysed by MbtH protein: YBT1518_12785.
- L-Aspartate => 4-Phospho-L-aspartate. ATP + L-Aspartate <=> ADP + 4-Phospho-L-aspartate (R00480, EC 2.7.2.4). Catalysed by aspartate kinase: YBT1518_10135, YBT1518_20850.
- Sulfate => Adenylyl sulfate. ATP + Sulfate <=> Diphosphate + Adenylyl sulfate (R00529, EC 2.7.7.4). Catalysed by sulfate adenylyltransferase: sat (YBT1518_08135).
- Pyruvate + L-Aspartate 4-semialdehyde => (2S,4S)-4-Hydroxy-2,3,4,5-tetrahydrodipicolinate. L-Aspartate 4-semialdehyde + Pyruvate <=> (2S,4S)-4-Hydroxy-2,3,4,5-tetrahydrodipicolinate + H2O (R10147, EC 4.3.3.7). Catalysed by 4-hydroxy-tetrahydrodipicolinate synthase: YBT1518_15620, YBT1518_20845.
- (2S,4S)-4-Hydroxy-2,3,4,5-tetrahydrodipicolinate => 2,3,4,5-Tetrahydrodipicolinate. 2,3,4,5-Tetrahydrodipicolinate + NAD+ + H2O <=> (2S,4S)-4-Hydroxy-2,3,4,5-tetrahydrodipicolinate + NADH + H+ (R04198, EC 1.17.1.8). Catalysed by 4-hydroxy-tetrahydrodipicolinate reductase: YBT1518_08690.
- (2S,4S)-4-Hydroxy-2,3,4,5-tetrahydrodipicolinate => 2,3,4,5-Tetrahydrodipicolinate. 2,3,4,5-Tetrahydrodipicolinate + NADP+ + H2O <=> (2S,4S)-4-Hydroxy-2,3,4,5-tetrahydrodipicolinate + NADPH + H+ (R04199, EC 1.17.1.8). Catalysed by 4-hydroxy-tetrahydrodipicolinate reductase: YBT1518_08690.

## Other genes on the map
- YBT1518_13065: aspartate-semialdehyde dehydrogenase [K00133; EC 1.2.1.11]
- YBT1518_20855: aspartate-semialdehyde dehydrogenase [K00133; EC 1.2.1.11]

Name of this pathway: Monobactam biosynthesis - Bacillus thuringiensis YBT-1518
KEGG pathway bthu00261
Class: Metabolism > Biosynthesis of other secondary metabolites
